Pyrimidine synthesis in Mycobacterium abscessus 3A 0122 R
Subsystem of AGORA2 Mycobacterium abscessus 3A 0122 R, a genome-scale metabolic model of Mycobacterium abscessus 3A 0122 R, version 2.01. It holds 9 reactions and 13 genes.
Reactions are grouped by the subsystem they have in other AGORA2 strains.

1. Carbamoyl-Phosphate Synthase (Glutamine-Hydrolysing), EC 6.3.5.5
   2 ATP + L-glutamine + H2O + Bicarbonate -> 2 ADP + Carbamoyl phosphate + L-glutamate + 2 H+ + phosphate  (cytoplasm)
   Genes: 1001715.3.2904_1.peg or 1001715.3.2905_4.peg

2. aspartate carbamoyltransferase, EC 2.1.3.2
   L-aspartate + Carbamoyl phosphate -> N-Carbamoyl-L-aspartate + H+ + phosphate  (cytoplasm)
   Genes: 1001715.3.2908_5.peg

3. Dihydroorotase, EC 3.5.2.3
   (S)-dihydroorotate + H2O <-> N-Carbamoyl-L-aspartate + H+  (cytoplasm)
   Genes: 1001715.3.2907_6.peg

4. CTP Synthase (Glutamine), EC 6.3.4.2
   ATP + L-glutamine + H2O + UTP -> ADP + CTP + L-glutamate + 2 H+ + phosphate  (cytoplasm)
   Genes: 1001715.3.2396_19.peg

5. dihydoorotic acid dehydrogenase (quinone8), EC 1.3.5.2
   (S)-dihydroorotate + Ubiquinone-8 -> Orotate + Ubiquinol-8  (cytoplasm)
   Genes: 1001715.3.2132_7.peg

6. Orotidine-5-phosphate pyrophosphate phosphoribosyltransferase, EC 2.4.2.10
   Orotate + 5-Phospho-alpha-D-ribose 1-diphosphate -> Orotidine 5-phosphate + Diphosphate  (cytoplasm)
   Genes: 1001715.3.4559_13.peg

7. Orotidine-5-Phosphate Decarboxylase, EC 4.1.1.23
   H+ + Orotidine 5-phosphate -> CO2 + UMP  (cytoplasm)
   Genes: 1001715.3.2903_14.peg

8. dihydroorotic acid (menaquinone-8), EC 1.3.5.2
   (S)-dihydroorotate + Menaquinone 8 -> Menaquinol 8 + Orotate  (cytoplasm)
   Genes: 1001715.3.2132_7.peg

9. yUMP synthetase, EC 4.2.1.70
   alpha-D-Ribose 5-phosphate + uracil <-> H2O + Pseudouridine 5-phosphate  (cytoplasm)
   Genes: (HJ87_RS06210 and HJ87_RS09770) or (HJ87_RS13595 and HJ87_RS11835 and unknown gene and HJ87_RS06765 and unknown genes